One subsystem of Oscillatoria_sp__PCC_10802_net_KBase_model (jackmeersman/ComputationalBiologyResearch), a genome-scale metabolic model of Kamptonema formosum PCC 10802: 4 reactions and 4 genes.
The model file names no subsystems; reactions are grouped by the subsystem or pathway that their identifiers have in BiGG, VMH, KEGG or MetaCyc, so a group may be only a fragment of its pathway.

1. 1D myo Inositol 1 phosphate phosphohydrolase, EC 3.1.3.25
   H2O + Inositol 1-phosphate -> Phosphate + L-Inositol  (cytosol_0)
   Genes: kb|g.30872.CDS.9430

2. 1-phosphatidyl-1D-myo-inositol-3,4-bisphosphate 4-phosphohydrolase, EC 3.1.3.66
   H2O + 1-Phosphatidyl-1D-myo-inositol 3,4-bisphosphate <-> Phosphate + H+ + 1-Phosphatidyl-1D-myo-inositol 3-phosphate  (cytosol_0)
   Genes: kb|g.30872.CDS.9858 or kb|g.30872.CDS.8879 or kb|g.30872.CDS.1222

3. D-myo-Inositol-3,4-bisphosphate 4-phosphohydrolase, EC 3.1.3.66
   H2O + Inositol 3,4-bisphosphate <-> Phosphate + 2 H+ + Inositol 3-phosphate  (cytosol_0)
   Genes: kb|g.30872.CDS.9858 or kb|g.30872.CDS.8879 or kb|g.30872.CDS.1222

4. 1D myo Inositol 4 phosphate phosphohydrolase, EC 3.1.3.25
   H2O + Inositol 4-phosphate -> Phosphate + L-Inositol  (cytosol_0)
   Genes: kb|g.30872.CDS.9430

Subsystem: Inositol phosphate metabolism